# Cysteine and methionine metabolism - Pantoea sp. X85
KEGG pathway pane00270
Organism: Pantoea sp. X85 (Prokaryotes > Bacteria > Enterobacteria > Pantoea)
Derived from the reference map by orthology, which does not show that the pathway is active here.
Only part of this genome's gene assignments is listed here.
Class: Metabolism > Amino acid metabolism

Cysteine and methionine are sulfur-containing amino acids. Cysteine is synthesized from serine through different pathways in different organism groups. In bacteria and plants, cysteine is converted from serine (via acetylserine) by transfer of hydrogen sulfide. In animals, methionine-derived homocysteine is used as sulfur source and its condensation product with serine (cystathionine) is converted to cysteine. Cysteine is metabolized to pyruvate in multiple routes. Methionine is an essential amino acid, which animals cannot synthesize. In bacteria and plants, methionine is synthesized from aspartate. S-Adenosylmethionine (SAM), synthesized from methionine and ATP, is a methyl group donor in many important transfer reactions including DNA methylation for regulation of gene expression. SAM may also be used to regenerate methionine in the methionine salvage pathway.

## Methionine biosynthesis, aspartate => homoserine => methionine (module M00017, complete in this genome)
1) L-Aspartate => 4-Phospho-L-aspartate. ATP + L-Aspartate <=> ADP + 4-Phospho-L-aspartate (R00480, EC 2.7.2.4). Catalysed by aspartate kinase: lysC (P6287_01315); bifunctional aspartokinase / homoserine dehydrogenase 1: thrA (P6287_03270).
2) 4-Phospho-L-aspartate => L-Aspartate 4-semialdehyde. L-Aspartate 4-semialdehyde + Orthophosphate + NADP+ <=> 4-Phospho-L-aspartate + NADPH + H+ (R02291, EC 1.2.1.11). Catalysed by aspartate-semialdehyde dehydrogenase: asd (P6287_01335).
3) L-Aspartate 4-semialdehyde <=> L-Homoserine. L-Homoserine + NAD+ <=> L-Aspartate 4-semialdehyde + NADH + H+ (R01773, EC 1.1.1.3). Catalysed by bifunctional aspartokinase / homoserine dehydrogenase 1: thrA. Alternatively: L-Homoserine + NADP+ <=> L-Aspartate 4-semialdehyde + NADPH + H+ (R01775, EC 1.1.1.3). Catalysed by bifunctional aspartokinase / homoserine dehydrogenase 1: thrA.
4) L-Homoserine <=> O-Succinyl-L-homoserine. Succinyl-CoA + L-Homoserine <=> CoA + O-Succinyl-L-homoserine (R01777, EC 2.3.1.46). Catalysed by homoserine O-succinyltransferase/O-acetyltransferase: metA (P6287_01260).
5) O-Succinyl-L-homoserine => L-Cystathionine. O-Succinyl-L-homoserine + L-Cysteine <=> L-Cystathionine + Succinate (R03260, EC 2.5.1.48). Catalysed by cystathionine gamma-synthase: metB (P6287_18740).
6) From the product of step 3: L-Homoserine => O-Phospho-L-homoserine. ATP + L-Homoserine <=> ADP + O-Phospho-L-homoserine (R01771, EC 2.7.1.39). Catalysed by homoserine kinase: thrB (P6287_03275).
7) O-Phospho-L-homoserine => L-Cystathionine. Reaction R13363.
8) L-Cystathionine => L-Homocysteine. L-Cystathionine + H2O <=> L-Homocysteine + Ammonia + Pyruvate (R01286, EC 4.4.1.13). Catalysed by cysteine-S-conjugate beta-lyase: metC (P6287_16435); cysteine-S-conjugate beta-lyase: P6287_08865.
9) L-Homocysteine => L-Methionine. 5-Methyltetrahydrofolate + L-Homocysteine <=> Tetrahydrofolate + L-Methionine (R00946, EC 2.1.1.13). Catalysed by 5-methyltetrahydrofolate--homocysteine methyltransferase: metH (P6287_01285).

## Cysteine biosynthesis, serine => cysteine (module M00021, complete in this genome)
1) L-Serine <=> O-Acetyl-L-serine. L-Serine + Acetyl-CoA <=> O-Acetyl-L-serine + CoA (R00586, EC 2.3.1.30). Catalysed by serine O-acetyltransferase: cysE (P6287_18925).
2) O-Acetyl-L-serine + Hydrogen sulfide => L-Cysteine. O-Acetyl-L-serine + Hydrogen sulfide <=> L-Cysteine + Acetate (R00897, EC 2.5.1.47). Catalysed by cysteine synthase: cysK (P6287_13940), P6287_20875.

## Methionine salvage pathway (module M00034, partly present)
1) L-Methionine => S-Adenosyl-L-methionine. Orthophosphate + Diphosphate + S-Adenosyl-L-methionine <=> ATP + L-Methionine + H2O (R00177, EC 2.5.1.6). Catalysed by S-adenosylmethionine synthetase: metK (P6287_15890).
2) S-Adenosyl-L-methionine => S-Adenosylmethioninamine. Reaction R00178.
3) S-Adenosylmethioninamine => 5'-Methylthioadenosine. Reaction R01920.
4) 5'-Methylthioadenosine => 5-Methylthio-D-ribose. 5'-Methylthioadenosine + H2O <=> Adenine + 5-Methylthio-D-ribose (R01401, EC 3.2.2.9). Catalysed by adenosylhomocysteine nucleosidase: mtnN (P6287_03870).
5) 5-Methylthio-D-ribose => S-Methyl-5-thio-D-ribose 1-phosphate. ATP + 5-Methylthio-D-ribose <=> ADP + S-Methyl-5-thio-D-ribose 1-phosphate (R04143, EC 2.7.1.100). Catalysed by 5-methylthioribose kinase: mtnK (P6287_04270).
6) S-Methyl-5-thio-D-ribose 1-phosphate <=> S-Methyl-5-thio-D-ribulose 1-phosphate (R04420, EC 5.3.1.23). Catalysed by methylthioribose-1-phosphate isomerase: mtnA (P6287_04265).
7) S-Methyl-5-thio-D-ribulose 1-phosphate => 2,3-Diketo-5-methylthiopentyl-1-phosphate. S-Methyl-5-thio-D-ribulose 1-phosphate <=> 2,3-Diketo-5-methylthiopentyl-1-phosphate + H2O (R07392, EC 4.2.1.109). Catalysed by methylthioribulose-1-phosphate dehydratase: P6287_04250.
8) 2,3-Diketo-5-methylthiopentyl-1-phosphate => 2-Hydroxy-3-keto-5-methylthiopentenyl-1-phosphate. Reaction R07393.
9) 2-Hydroxy-3-keto-5-methylthiopentenyl-1-phosphate => 1,2-Dihydroxy-5-(methylthio)pent-1-en-3-one. Reaction R07394.
Alternative to steps 8-9: 2,3-Diketo-5-methylthiopentyl-1-phosphate => 1,2-Dihydroxy-5-(methylthio)pent-1-en-3-one. 2,3-Diketo-5-methylthiopentyl-1-phosphate + H2O <=> 1,2-Dihydroxy-5-(methylthio)pent-1-en-3-one + Orthophosphate (R07395, EC 3.1.3.77). Catalysed by enolase-phosphatase E1: mtnC (P6287_04255).
10) 1,2-Dihydroxy-5-(methylthio)pent-1-en-3-one => 4-Methylthio-2-oxobutanoic acid. Reaction R07364.
11) 4-Methylthio-2-oxobutanoic acid => L-Methionine. 4-Methylthio-2-oxobutanoic acid + L-Glutamate <=> L-Methionine + 2-Oxoglutarate (R07396, EC 2.6.1.57). Catalysed by aromatic-amino-acid transaminase: P6287_01640.

## Further reactions
S-Adenosyl-L-homocysteine => S-Ribosyl-L-homocysteine. S-Adenosyl-L-homocysteine + H2O <=> S-Ribosyl-L-homocysteine + Adenine (R00194, EC 3.2.2.9). Catalysed by adenosylhomocysteine nucleosidase: mtnN.
S-Adenosyl-L-methionine => N-Acyl-L-homoserine lactone + 5'-Methylthioadenosine. Acyl-[acyl-carrier protein] + S-Adenosyl-L-methionine <=> Acyl-carrier protein + 5'-Methylthioadenosine + N-Acyl-L-homoserine lactone (R08940, EC 2.3.1.184). Catalysed by acyl homoserine lactone synthase: P6287_07215.
L-Homocysteine => L-Methionine. S-Methyl-L-methionine + L-Homocysteine <=> 2 L-Methionine (R11063, EC 2.1.1.10). Catalysed by homocysteine S-methyltransferase: mmuM (P6287_14835).
L-Homoserine => O-Acetyl-L-homoserine. Acetyl-CoA + L-Homoserine <=> CoA + O-Acetyl-L-homoserine (R01776, EC 2.3.1.31). Catalysed by homoserine O-succinyltransferase/O-acetyltransferase: metA.
O-Acetyl-L-homoserine => L-Homocysteine. O-Acetyl-L-homoserine + Thiosulfate + Thioredoxin + H+ <=> L-Homocysteine + Sulfite + Thioredoxin disulfide + Acetate (R02026). Catalysed by cystathionine gamma-synthase: metB.
O-Acetyl-L-homoserine => L-Cystathionine. O-Acetyl-L-homoserine + L-Cysteine <=> L-Cystathionine + Acetate (R03217, EC 2.5.1.48). Catalysed by cystathionine gamma-synthase: metB.
O-Succinyl-L-homoserine => 2-Oxobutanoate. O-Succinyl-L-homoserine + H2O <=> 2-Oxobutanoate + Succinate + Ammonia (R00999, EC 2.5.1.48). Catalysed by cystathionine gamma-synthase: metB.
(S)-2-Aminobutanoate => gamma-L-Glutamyl-L-2-aminobutyrate. ATP + L-Glutamate + (S)-2-Aminobutanoate <=> ADP + Orthophosphate + gamma-L-Glutamyl-L-2-aminobutyrate (R10993, EC 6.3.2.2). Catalysed by glutamate---cysteine ligase: gshA (P6287_15055).
O-Succinyl-L-homoserine => L-Homocysteine. O-Succinyl-L-homoserine + Hydrogen sulfide <=> L-Homocysteine + Succinate (R01288, EC 2.5.1.48). Catalysed by cystathionine gamma-synthase: metB.
L-Cysteine <=> Pyruvate. L-Cysteine + H2O <=> Hydrogen sulfide + Pyruvate + Ammonia (R00782, EC 4.4.1.13). Catalysed by cysteine-S-conjugate beta-lyase: metC; cysteine-S-conjugate beta-lyase: P6287_08865.
Mercaptopyruvate => Pyruvate. Mercaptopyruvate + Thioredoxin <=> Hydrogen sulfide + Pyruvate + Thioredoxin disulfide (R03105, EC 2.8.1.2). Catalysed by thiosulfate/3-mercaptopyruvate sulfurtransferase: P6287_09365.
L-Cysteine <=> D-Cysteine (R00903, EC 5.1.1.10). Catalysed by amino-acid racemase: P6287_19820.
D-Cysteine => Pyruvate. D-Cysteine + H2O <=> Hydrogen sulfide + Ammonia + Pyruvate (R01874, EC 4.4.1.15). Catalysed by D-cysteine desulfhydrase: P6287_11585.
L-Cystine => Thiocysteine. L-Cystine + H2O <=> Pyruvate + Ammonia + Thiocysteine (R02408, EC 4.4.1.13). Catalysed by cysteine-S-conjugate beta-lyase: metC; cysteine-S-conjugate beta-lyase: P6287_08865.
O-Phospho-L-serine <=> 3-Phosphonooxypyruvate. O-Phospho-L-serine + 2-Oxoglutarate <=> 3-Phosphonooxypyruvate + L-Glutamate (R04173, EC 2.6.1.52). Catalysed by phosphoserine aminotransferase: serC (P6287_06820).
3-Phosphonooxypyruvate <=> 3-Phospho-D-glycerate. 3-Phospho-D-glycerate + NAD+ <=> 3-Phosphonooxypyruvate + NADH + H+ (R01513, EC 1.1.1.95). Catalysed by D-3-phosphoglycerate dehydrogenase / 2-oxoglutarate reductase: P6287_03710.
O-Phospho-L-serine => L-Cysteine. O-Phospho-L-serine + Hydrogen sulfide <=> L-Cysteine + Orthophosphate (R07274, EC 2.5.1.47). Catalysed by cysteine synthase: cysK, P6287_20875.
O-Acetyl-L-serine => S-Sulfo-L-cysteine. O-Acetyl-L-serine + Thiosulfate <=> S-Sulfo-L-cysteine + Acetate (R03132, EC 2.5.1.144). Catalysed by S-sulfo-L-cysteine synthase (O-acetyl-L-serine-dependent): cysM (P6287_13970).
(2R)-3-Sulfolactate <=> 3-Sulfopyruvate. (2R)-3-Sulfolactate + NAD+ <=> 3-Sulfopyruvate + NADH + H+ (R07136, EC 1.1.1.37). Catalysed by malate dehydrogenase: mdh (P6287_17215).

## Modules complete in this genome
Cysteine biosynthesis, serine => cysteine (M00021)
Methionine biosynthesis, aspartate => homoserine => methionine (M00017)
